Tyrosine, Tryptophan, and Phenylalanine Metabolism in an organism or community that the file does not name
Subsystem of SRR9220738.asm1 (Gibbons-Lab/2021_microbiome_course_data), a genome-scale metabolic model of an organism or community that the file does not name. It holds 20 reactions and 25 genes.
The model file names no subsystems; reactions are grouped by the subsystem or pathway that their identifiers have in BiGG, VMH, KEGG or MetaCyc, so a group may be only a fragment of its pathway.

- D-Erythrose 4-phosphate + H2O + Phosphoenolpyruvate => 2-Dehydro-3-deoxy-D-arabino-heptonate 7-phosphate + Phosphate in the cytosol. 3-deoxy-D-arabino-heptulosonate 7-phosphate synthetase (EC 2.5.1.54), encoded by k141_29_211 or k141_29_212.
- 2-Dehydro-3-deoxy-D-arabino-heptonate 7-phosphate => 3-Dehydroquinate + Phosphate in the cytosol. 3-dehydroquinate synthase (EC 4.2.3.4), encoded by k141_35_274.
- 3-Dehydroquinate => 3-Dehydroshikimate + H2O in the cytosol. 3-dehydroquinate dehydratase, irreversible (EC 4.2.1.10), encoded by k141_22_43 or k141_35_274 or k141_35_275.
- 3-Dehydroshikimate + H+ + NADPH <=> NADP+ + Shikimate in the cytosol. Shikimate dehydrogenase (EC 1.1.1.25, 1.1.1.282), encoded by k141_35_274 or k141_35_409.
- ATP + Shikimate => ADP + H+ + Shikimate 5-phosphate in the cytosol. Shikimate kinase (EC 2.7.1.71), encoded by k141_35_274.
- Phosphoenolpyruvate + Shikimate 5-phosphate <=> 5-O-(1-Carboxyvinyl)-3-phosphoshikimate + Phosphate in the cytosol. 3-phosphoshikimate 1-carboxyvinyltransferase (EC 2.5.1.19), encoded by k141_33_82 or k141_35_252 or k141_35_274.
- 5-O-(1-Carboxyvinyl)-3-phosphoshikimate => Chorismate + Phosphate in the cytosol. Chorismate synthase (EC 4.2.3.5), encoded by k141_35_273.
- Chorismate + L-Glutamine => Anthranilate + L-Glutamate + H+ + Pyruvate in the cytosol. Anthranilate synthase (EC 4.1.3.27), encoded by k141_15_60 or k141_35_468 or (k141_15_60 and k141_35_468) or (k141_33_123 and k141_35_468).
- Anthranilate + 5-Phospho-alpha-D-ribose 1-diphosphate => Diphosphate + N-(5-Phospho-D-ribosyl)anthranilate in the cytosol. Anthranilate phosphoribosyltransferase (EC 2.4.2.18), encoded by k141_15_60 or k141_33_123 or k141_35_468.
- N-(5-Phospho-D-ribosyl)anthranilate => 1-(2-Carboxyphenylamino)-1-deoxy-D-ribulose 5-phosphate in the cytosol. Phosphoribosylanthranilate isomerase (irreversible) (EC 5.3.1.24), encoded by k141_33_20 or k141_35_56.
- 1-(2-Carboxyphenylamino)-1-deoxy-D-ribulose 5-phosphate + H+ => C'-(3-Indolyl)-glycerol 3-phosphate + CO2 + H2O in the cytosol. Indole-3-glycerol-phosphate synthase (EC 4.1.1.48), encoded by k141_15_60 or k141_35_467.
- C'-(3-Indolyl)-glycerol 3-phosphate + L-Serine => Glyceraldehyde 3-phosphate + H2O + L-Tryptophan in the cytosol. Tryptophan synthase (indoleglycerol phosphate) (EC 4.2.1.20), encoded by k141_35_466 or k141_35_467 or (k141_35_466 and k141_35_467).
- C'-(3-Indolyl)-glycerol 3-phosphate => Glyceraldehyde 3-phosphate + Indole in the cytosol. Tryptophan synthase (indoleglycerol phosphate) (EC 4.1.2.8, 4.2.1.20), encoded by k141_35_466 or k141_35_467 or (k141_35_466 and k141_35_467).
- Indole + L-Serine => H2O + L-Tryptophan in the cytosol. Tryptophan synthase (indole) (EC 4.2.1.122, 4.2.1.20), encoded by k141_35_467 or (k141_35_466 and k141_35_467).
- 2-Oxoglutarate + L-Phenylalanine <=> L-Glutamate + Phenylpyruvate in the cytosol. Phenylalanine transaminase (EC 2.6.1.1, 2.6.1.5, 2.6.1.57, 2.6.1.9), encoded by k141_12_9 or k141_15_24 or k141_26_32 or k141_29_136 or k141_29_185 or k141_35_38 or k141_35_416.
- 2-Oxoglutarate + L-Tyrosine <=> 3-(4-Hydroxyphenyl)pyruvate + L-Glutamate in the cytosol. Tyrosine transaminase (EC 2.6.1.1, 2.6.1.5, 2.6.1.57, 2.6.1.9), encoded by k141_12_9 or k141_15_24 or k141_26_32 or k141_29_136 or k141_29_185 or k141_35_38 or k141_35_416.
- 3-(4-Hydroxyphenyl)pyruvate + L-Glutamate => 2-Oxoglutarate + L-Tyrosine in the cytosol. Tyrosine transaminase  irreversible (EC 2.6.1.1, 2.6.1.5, 2.6.1.57, 2.6.1.9), encoded by k141_29_185.
- Chorismate => Prephenate in the cytosol. Chorismate mutase (EC 5.4.99.5), encoded by k141_22_58.
- NAD+ + Prephenate => 3-(4-Hydroxyphenyl)pyruvate + CO2 + NADH in the cytosol. Prephenate dehydrogenase (EC 1.3.1.12), encoded by k141_22_58 or k141_33_82.
- H+ + Prephenate => CO2 + H2O + Phenylpyruvate in the cytosol. Prephenate dehydratase (EC 4.2.1.51, 4.2.1.91), encoded by k141_33_81.

Genes: k141_15_60, k141_33_123, k141_35_468, k141_22_58, k141_35_273, k141_29_211, k141_29_212, k141_35_274, k141_22_43, k141_35_275, k141_35_467, k141_12_9, k141_15_24, k141_26_32, k141_29_136, k141_29_185, k141_35_38, k141_35_416, k141_33_82, k141_33_81, k141_33_20, k141_35_56, k141_35_252, k141_35_409, k141_35_466